# Biosynthesis of amino acids - Momordica charantia (bitter melon)
KEGG pathway mcha01230
Organism: Momordica charantia (bitter melon) (Eukaryotes > Plants > Eudicots > Cucumber family)
Projected from a reference pathway through KEGG orthologs, so not all of it need apply to this organism.
Class: Pathway map

This map presents a modular architecture of the biosynthesis pathways of twenty amino acids, which may be viewed as consisting of the core part and its extensions. The core part is the KEGG module for conversion of three-carbon compounds from glyceraldehyde-3P to pyruvate, together with the pathways around serine and glycine. This KEGG module is the most conserved one in the KEGG MODULE database and is found in almost all the completely sequenced genomes. The extensions are the pathways containing the reaction modules RM001, RM033, RM032, and RM002 for biosynthesis of branched-chain amino acids (left) and basic amino acids (bottom), and the pathways for biosynthesis of histidine and aromatic amino acids (top right). It is interesting to note that the so-called essential amino acids that cannot be synthesized in human and other organisms generally appear in these extensions. Furthermore, the bottom extension of basic amino acids appears to be most divergent containing multiple pathways for lysine biosynthesis and multiple gene sets for arginine biosynthesis.

## Valine/isoleucine biosynthesis, pyruvate => valine / 2-oxobutanoate => isoleucine (module M00019, complete in this genome)
1) Pyruvate => (S)-2-Acetolactate. (S)-2-Acetolactate + CO2 <=> 2 Pyruvate (R00226, EC 2.2.1.6). Catalysed by acetolactate synthase I/II/III large subunit: CSR1 (111007182), 111013340; acetolactate synthase I/III small subunit: 111017604, 111018258.
2) (S)-2-Acetolactate <=> 3-Hydroxy-3-methyl-2-oxobutanoic acid (R05071, EC 1.1.1.86). Catalysed by ketol-acid reductoisomerase: 111016733.
3) 3-Hydroxy-3-methyl-2-oxobutanoic acid => (R)-2,3-Dihydroxy-3-methylbutanoate. (R)-2,3-Dihydroxy-3-methylbutanoate + NADP+ <=> 3-Hydroxy-3-methyl-2-oxobutanoic acid + NADPH + H+ (R04440, EC 1.1.1.86). Catalysed by ketol-acid reductoisomerase: 111016733.
Alternative to steps 2-3: (S)-2-Acetolactate => (R)-2,3-Dihydroxy-3-methylbutanoate. (R)-2,3-Dihydroxy-3-methylbutanoate + NADP+ <=> (S)-2-Acetolactate + NADPH + H+ (R04439, EC 1.1.1.86). Catalysed by ketol-acid reductoisomerase: 111016733.
4) (R)-2,3-Dihydroxy-3-methylbutanoate => 3-Methyl-2-oxobutanoic acid. (R)-2,3-Dihydroxy-3-methylbutanoate <=> 3-Methyl-2-oxobutanoic acid + H2O (R04441, EC 4.2.1.9). Catalysed by dihydroxy-acid dehydratase: 111016052.
5) 3-Methyl-2-oxobutanoic acid <=> L-Valine. L-Valine + 2-Oxoglutarate <=> 3-Methyl-2-oxobutanoic acid + L-Glutamate (R01214, EC 2.6.1.42). Catalysed by branched-chain amino acid aminotransferase: 111005073, 111005883.
6) New starting compound: 2-Oxobutanoate => (S)-2-Aceto-2-hydroxybutanoate. Pyruvate + 2-Oxobutanoate <=> (S)-2-Aceto-2-hydroxybutanoate + CO2 (R08648, EC 2.2.1.6). Catalysed by acetolactate synthase I/II/III large subunit: CSR1, 111013340; acetolactate synthase I/III small subunit: 111017604, 111018258.
7) (S)-2-Aceto-2-hydroxybutanoate <=> (R)-3-Hydroxy-3-methyl-2-oxopentanoate (R05069, EC 1.1.1.86). Catalysed by ketol-acid reductoisomerase: 111016733.
8) (R)-3-Hydroxy-3-methyl-2-oxopentanoate => (R)-2,3-Dihydroxy-3-methylpentanoate. (R)-2,3-Dihydroxy-3-methylpentanoate + NADP+ <=> (R)-3-Hydroxy-3-methyl-2-oxopentanoate + NADPH + H+ (R05068, EC 1.1.1.86). Catalysed by ketol-acid reductoisomerase: 111016733.
9) (R)-2,3-Dihydroxy-3-methylpentanoate => (S)-3-Methyl-2-oxopentanoic acid. (R)-2,3-Dihydroxy-3-methylpentanoate <=> (S)-3-Methyl-2-oxopentanoic acid + H2O (R05070, EC 4.2.1.9). Catalysed by dihydroxy-acid dehydratase: 111016052.
10) (S)-3-Methyl-2-oxopentanoic acid <=> L-Isoleucine. L-Isoleucine + 2-Oxoglutarate <=> (S)-3-Methyl-2-oxopentanoic acid + L-Glutamate (R02199, EC 2.6.1.42). Catalysed by branched-chain amino acid aminotransferase: 111005073, 111005883.

## Lysine biosynthesis, DAP aminotransferase pathway, aspartate => lysine (module M00527, complete in this genome)
1) L-Aspartate => 4-Phospho-L-aspartate. ATP + L-Aspartate <=> ADP + 4-Phospho-L-aspartate (R00480, EC 2.7.2.4). Catalysed by aspartate kinase: 111011848; bifunctional aspartokinase / homoserine dehydrogenase 1: 111012145.
2) 4-Phospho-L-aspartate => L-Aspartate 4-semialdehyde. L-Aspartate 4-semialdehyde + Orthophosphate + NADP+ <=> 4-Phospho-L-aspartate + NADPH + H+ (R02291, EC 1.2.1.11). Catalysed by aspartate-semialdehyde dehydrogenase: 111015950.
3) L-Aspartate 4-semialdehyde => (2S,4S)-4-Hydroxy-2,3,4,5-tetrahydrodipicolinate. L-Aspartate 4-semialdehyde + Pyruvate <=> (2S,4S)-4-Hydroxy-2,3,4,5-tetrahydrodipicolinate + H2O (R10147, EC 4.3.3.7). Catalysed by 4-hydroxy-tetrahydrodipicolinate synthase: 111016093.
4) (2S,4S)-4-Hydroxy-2,3,4,5-tetrahydrodipicolinate => 2,3,4,5-Tetrahydrodipicolinate. 2,3,4,5-Tetrahydrodipicolinate + NAD+ + H2O <=> (2S,4S)-4-Hydroxy-2,3,4,5-tetrahydrodipicolinate + NADH + H+ (R04198, EC 1.17.1.8). Catalysed by 4-hydroxy-tetrahydrodipicolinate reductase: 111021803. Alternatively: 2,3,4,5-Tetrahydrodipicolinate + NADP+ + H2O <=> (2S,4S)-4-Hydroxy-2,3,4,5-tetrahydrodipicolinate + NADPH + H+ (R04199, EC 1.17.1.8). Catalysed by 4-hydroxy-tetrahydrodipicolinate reductase: 111021803.
5) 2,3,4,5-Tetrahydrodipicolinate => LL-2,6-Diaminoheptanedioate. LL-2,6-Diaminoheptanedioate + 2-Oxoglutarate <=> 2,3,4,5-Tetrahydrodipicolinate + L-Glutamate + H2O (R07613, EC 2.6.1.83). Catalysed by LL-diaminopimelate aminotransferase: AGD2 (111017685), 111020164.
6) LL-2,6-Diaminoheptanedioate <=> meso-2,6-Diaminoheptanedioate (R02735, EC 5.1.1.7). Catalysed by diaminopimelate epimerase: 111013709.
7) meso-2,6-Diaminoheptanedioate => L-Lysine. meso-2,6-Diaminoheptanedioate <=> L-Lysine + CO2 (R00451, EC 4.1.1.20). Catalysed by diaminopimelate decarboxylase: 111015479.

## Histidine biosynthesis, PRPP => histidine (module M00026, complete in this genome)
1) 5-Phospho-alpha-D-ribose 1-diphosphate => 1-(5-Phospho-D-ribosyl)-ATP. 1-(5-Phospho-D-ribosyl)-ATP + Diphosphate <=> ATP + 5-Phospho-alpha-D-ribose 1-diphosphate (R01071, EC 2.4.2.17). Catalysed by ATP phosphoribosyltransferase: 111017538, ATP-PRT1 (111019690).
2) 1-(5-Phospho-D-ribosyl)-ATP => Phosphoribosyl-AMP. 1-(5-Phospho-D-ribosyl)-ATP + H2O <=> Phosphoribosyl-AMP + Diphosphate (R04035, EC 3.6.1.31). Catalysed by phosphoribosyl-AMP cyclohydrolase / phosphoribosyl-ATP pyrophosphohydrolase: AT-IE (111011879).
3) Phosphoribosyl-AMP => 5-(5-Phospho-D-ribosylaminoformimino)-1-(5-phosphoribosyl)-imidazole-4-carboxamide. Phosphoribosyl-AMP + H2O <=> 5-(5-Phospho-D-ribosylaminoformimino)-1-(5-phosphoribosyl)-imidazole-4-carboxamide (R04037, EC 3.5.4.19). Catalysed by phosphoribosyl-AMP cyclohydrolase / phosphoribosyl-ATP pyrophosphohydrolase: AT-IE.
4) 5-(5-Phospho-D-ribosylaminoformimino)-1-(5-phosphoribosyl)-imidazole-4-carboxamide <=> N-(5'-Phospho-D-1'-ribulosylformimino)-5-amino-1-(5''-phospho-D-ribosyl)-4-imidazolecarboxamide (R04640, EC 5.3.1.16). Catalysed by phosphoribosylformimino-5-aminoimidazole carboxamide ribotide isomerase: APG10 (111005241).
5) N-(5'-Phospho-D-1'-ribulosylformimino)-5-amino-1-(5''-phospho-D-ribosyl)-4-imidazolecarboxamide => D-erythro-1-(Imidazol-4-yl)glycerol 3-phosphate. N-(5'-Phospho-D-1'-ribulosylformimino)-5-amino-1-(5''-phospho-D-ribosyl)-4-imidazolecarboxamide + L-Glutamine <=> D-erythro-1-(Imidazol-4-yl)glycerol 3-phosphate + 1-(5'-Phosphoribosyl)-5-amino-4-imidazolecarboxamide + L-Glutamate (R04558, EC 4.3.2.10). Catalysed by imidazole glycerol-phosphate synthase: AT-HF (111010464).
6) D-erythro-1-(Imidazol-4-yl)glycerol 3-phosphate => 3-(Imidazol-4-yl)-2-oxopropyl phosphate. D-erythro-1-(Imidazol-4-yl)glycerol 3-phosphate <=> 3-(Imidazol-4-yl)-2-oxopropyl phosphate + H2O (R03457, EC 4.2.1.19). Catalysed by imidazoleglycerol-phosphate dehydratase: 111009910.
7) 3-(Imidazol-4-yl)-2-oxopropyl phosphate => L-Histidinol phosphate. L-Histidinol phosphate + 2-Oxoglutarate <=> 3-(Imidazol-4-yl)-2-oxopropyl phosphate + L-Glutamate (R03243, EC 2.6.1.9). Catalysed by histidinol-phosphate aminotransferase: HISN6B (111004844).
8) L-Histidinol phosphate => L-Histidinol. L-Histidinol phosphate + H2O <=> L-Histidinol + Orthophosphate (R03013, EC 3.1.3.15). Catalysed by inositol-phosphate phosphatase / L-galactose 1-phosphate phosphatase / histidinol-phosphatase: IMPL2 (111015418).
9) L-Histidinol => L-Histidinal. L-Histidinol + NAD+ <=> L-Histidinal + NADH + H+ (R03012, EC 1.1.1.23). Catalysed by histidinol dehydrogenase: HDH (111010774).
10) L-Histidinal => L-Histidine. L-Histidinal + H2O + NAD+ <=> L-Histidine + NADH + H+ (R01163, EC 1.1.1.23). Catalysed by histidinol dehydrogenase: HDH.

## Shikimate pathway, phosphoenolpyruvate + erythrose-4P => chorismate (module M00022, complete in this genome)
1) Phosphoenolpyruvate + D-Erythrose 4-phosphate => 2-Dehydro-3-deoxy-D-arabino-heptonate 7-phosphate. Phosphoenolpyruvate + D-Erythrose 4-phosphate + H2O <=> 2-Dehydro-3-deoxy-D-arabino-heptonate 7-phosphate + Orthophosphate (R01826, EC 2.5.1.54). Catalysed by 3-deoxy-7-phosphoheptulonate synthase: 111004835, DHS1 (111005647), 111012226, 111022651.
2) 2-Dehydro-3-deoxy-D-arabino-heptonate 7-phosphate => 3-Dehydroquinate. 2-Dehydro-3-deoxy-D-arabino-heptonate 7-phosphate <=> 3-Dehydroquinate + Orthophosphate (R03083, EC 4.2.3.4). Catalysed by 3-dehydroquinate synthase: 111014869.
3) 3-Dehydroquinate => 3-Dehydroshikimate. 3-Dehydroquinate <=> 3-Dehydroshikimate + H2O (R03084, EC 4.2.1.10). Catalysed by 3-dehydroquinate dehydratase / shikimate dehydrogenase: MEE32 (111005674).
4) 3-Dehydroshikimate => Shikimate. Shikimate + NADP+ <=> 3-Dehydroshikimate + NADPH + H+ (R02413, EC 1.1.1.25). Catalysed by 3-dehydroquinate dehydratase / shikimate dehydrogenase: MEE32.
5) Shikimate => Shikimate 3-phosphate. ATP + Shikimate <=> ADP + Shikimate 3-phosphate (R02412, EC 2.7.1.71). Catalysed by shikimate kinase: SK1 (111005325), 111024387.
6) Shikimate 3-phosphate => 5-O-(1-Carboxyvinyl)-3-phosphoshikimate. Phosphoenolpyruvate + Shikimate 3-phosphate <=> Orthophosphate + 5-O-(1-Carboxyvinyl)-3-phosphoshikimate (R03460, EC 2.5.1.19). Catalysed by 3-phosphoshikimate 1-carboxyvinyltransferase: 111016151.
7) 5-O-(1-Carboxyvinyl)-3-phosphoshikimate => Chorismate. 5-O-(1-Carboxyvinyl)-3-phosphoshikimate <=> Chorismate + Orthophosphate (R01714, EC 4.2.3.5). Catalysed by chorismate synthase: EMB1144 (111006398), 111010180.

## Methionine biosynthesis, aspartate => homoserine => methionine (module M00017, complete in this genome)
1) L-Aspartate => 4-Phospho-L-aspartate. Reaction R00480 (111011848, 111012145), as in step 1 of module M00527.
2) 4-Phospho-L-aspartate => L-Aspartate 4-semialdehyde. Reaction R02291 (111015950), as in step 2 of module M00527.
3) L-Aspartate 4-semialdehyde => L-Homoserine. L-Homoserine + NAD+ <=> L-Aspartate 4-semialdehyde + NADH + H+ (R01773, EC 1.1.1.3). Catalysed by bifunctional aspartokinase / homoserine dehydrogenase 1: 111012145. Alternatively: L-Homoserine + NADP+ <=> L-Aspartate 4-semialdehyde + NADPH + H+ (R01775, EC 1.1.1.3). Catalysed by bifunctional aspartokinase / homoserine dehydrogenase 1: 111012145.
4) L-Homoserine => O-Succinyl-L-homoserine. Reaction R01777. No gene is listed for this step.
5) O-Succinyl-L-homoserine => L-Cystathionine. Reaction R03260. No gene is listed for this step.
6) From the product of step 3: L-Homoserine => O-Phospho-L-homoserine. ATP + L-Homoserine <=> ADP + O-Phospho-L-homoserine (R01771, EC 2.7.1.39). Catalysed by homoserine kinase: HSK (111007689).
7) O-Phospho-L-homoserine => L-Cystathionine. O-Phospho-L-homoserine + L-Cysteine <=> L-Cystathionine + Orthophosphate (R13363, EC 2.5.1.160). Catalysed by plant cystathionine gamma-synthase: MTO1 (111014185).
8) L-Cystathionine => L-Homocysteine. L-Cystathionine + H2O <=> L-Homocysteine + Ammonia + Pyruvate (R01286, EC 4.4.1.13). Catalysed by cysteine-S-conjugate beta-lyase: CBL (111021298).
9) L-Homocysteine => L-Methionine. 5-Methyltetrahydropteroyltri-L-glutamate + L-Homocysteine <=> Tetrahydropteroyltri-L-glutamate + L-Methionine (R04405, EC 2.1.1.14). Catalysed by 5-methyltetrahydropteroyltriglutamate--homocysteine methyltransferase: 111016496, 111021702, 111022481.

## Tryptophan biosynthesis, chorismate => tryptophan (module M00023, complete in this genome)
1) Chorismate => Anthranilate. Chorismate + Ammonia <=> Anthranilate + Pyruvate + H2O (R00985, EC 4.1.3.27). Catalysed by anthranilate synthase component I: 111006033, 111009328, ASA2 (111017096); anthranilate synthase component II: 111018329. Alternatively: Chorismate + L-Glutamine <=> Anthranilate + Pyruvate + L-Glutamate (R00986, EC 4.1.3.27). Catalysed by anthranilate synthase component I: 111006033, 111009328, ASA2; anthranilate synthase component II: 111018329.
2) Anthranilate => N-(5-Phospho-D-ribosyl)anthranilate. N-(5-Phospho-D-ribosyl)anthranilate + Diphosphate <=> Anthranilate + 5-Phospho-alpha-D-ribose 1-diphosphate (R01073, EC 2.4.2.18). Catalysed by anthranilate phosphoribosyltransferase: TRP1 (111008747).
3) N-(5-Phospho-D-ribosyl)anthranilate <=> 1-(2-Carboxyphenylamino)-1-deoxy-D-ribulose 5-phosphate (R03509, EC 5.3.1.24). Catalysed by phosphoribosylanthranilate isomerase: 111023723.
4) 1-(2-Carboxyphenylamino)-1-deoxy-D-ribulose 5-phosphate => Indoleglycerol phosphate. 1-(2-Carboxyphenylamino)-1-deoxy-D-ribulose 5-phosphate <=> Indoleglycerol phosphate + CO2 + H2O (R03508, EC 4.1.1.48). Catalysed by indole-3-glycerol phosphate synthase: 111007959.
5) Indoleglycerol phosphate => L-Tryptophan. L-Serine + Indoleglycerol phosphate <=> L-Tryptophan + D-Glyceraldehyde 3-phosphate + H2O (R02722, EC 4.2.1.20). Catalysed by tryptophan synthase alpha chain: 111015281, 111022950; tryptophan synthase beta chain: 111010430, 111010882; tryptophan synthase beta chain: TSBTYPE2 (111006607).

## Ornithine biosynthesis, glutamate => ornithine (module M00028, complete in this genome)
1) L-Glutamate => N-Acetyl-L-glutamate. Acetyl-CoA + L-Glutamate <=> CoA + N-Acetyl-L-glutamate (R00259, EC 2.3.1.1). Catalysed by glutamate N-acetyltransferase / amino-acid N-acetyltransferase: 111014991; amino-acid N-acetyltransferase: 111005562.
2) N-Acetyl-L-glutamate => N-Acetyl-L-glutamate 5-phosphate. ATP + N-Acetyl-L-glutamate <=> ADP + N-Acetyl-L-glutamate 5-phosphate (R02649, EC 2.7.2.8). Catalysed by acetylglutamate kinase: NAGK (111004618).
3) N-Acetyl-L-glutamate 5-phosphate => N-Acetyl-L-glutamate 5-semialdehyde. N-Acetyl-L-glutamate 5-semialdehyde + Orthophosphate + NADP+ <=> N-Acetyl-L-glutamate 5-phosphate + NADPH + H+ (R03443, EC 1.2.1.38). Catalysed by N-acetyl-gamma-glutamyl-phosphate reductase: 111017254.
4) N-Acetyl-L-glutamate 5-semialdehyde => N-Acetylornithine. N-Acetylornithine + 2-Oxoglutarate <=> N-Acetyl-L-glutamate 5-semialdehyde + L-Glutamate (R02283, EC 2.6.1.11). Catalysed by acetylornithine aminotransferase: WIN1 (111019928).
5) N-Acetylornithine => L-Ornithine. N-Acetylornithine + H2O <=> Acetate + L-Ornithine (R00669, EC 3.5.1.14, 3.5.1.16). Catalysed by acetylornithine deacetylase: 111022695, 111025871, 111025872; aminoacylase: AQI (111011275), 111011881. Alternatively: N-Acetylornithine + L-Glutamate <=> L-Ornithine + N-Acetyl-L-glutamate (R02282, EC 2.3.1.35). Catalysed by glutamate N-acetyltransferase / amino-acid N-acetyltransferase: 111014991.

## Glycolysis, core module involving three-carbon compounds (module M00002, complete in this genome)
1) Glycerone phosphate <=> D-Glyceraldehyde 3-phosphate. D-Glyceraldehyde 3-phosphate <=> Glycerone phosphate (R01015, EC 5.3.1.1). Catalysed by triosephosphate isomerase (TIM): TIM (111015469), 111017057, TPI (111017058).
2) D-Glyceraldehyde 3-phosphate <=> 3-Phospho-D-glyceroyl phosphate. D-Glyceraldehyde 3-phosphate + Orthophosphate + NAD+ <=> 3-Phospho-D-glyceroyl phosphate + NADH + H+ (R01061, EC 1.2.1.12). Catalysed by glyceraldehyde 3-phosphate dehydrogenase (phosphorylating): 111006370, 111008959, 111008960, GAPCP-2 (111016815), 111018002.
3) 3-Phospho-D-glyceroyl phosphate <=> 3-Phospho-D-glycerate. ATP + 3-Phospho-D-glycerate <=> ADP + 3-Phospho-D-glyceroyl phosphate (R01512, EC 2.7.2.3). Catalysed by phosphoglycerate kinase: 111014298, 111016741, 111018067.
4) 3-Phospho-D-glycerate <=> 2-Phospho-D-glycerate. 2-Phospho-D-glycerate <=> 3-Phospho-D-glycerate (R01518, EC 5.4.2.11, 5.4.2.12). Catalysed by 2,3-bisphosphoglycerate-dependent phosphoglycerate mutase: 111004782, 111005264; 2,3-bisphosphoglycerate-independent phosphoglycerate mutase: IPGAM2 (111023145); 2,3-bisphosphoglycerate-dependent phosphoglycerate mutase: 111024768.
5) 2-Phospho-D-glycerate <=> Phosphoenolpyruvate. 2-Phospho-D-glycerate <=> Phosphoenolpyruvate + H2O (R00658, EC 4.2.1.11). Catalysed by enolase 1/2/3: ENO1 (111007005), 111011749, LOS2 (111013597), ENOC (111018976).
6) Phosphoenolpyruvate => Pyruvate. ATP + Pyruvate <=> ADP + Phosphoenolpyruvate (R00200, EC 2.7.1.40). Catalysed by pyruvate kinase: PKP-ALPHA (111009665), 111009998, PKP-BETA1 (111011509), 111013598, 111013706, 111021251, PKP3 (111023306).

## Pentose phosphate pathway, non-oxidative phase, fructose-6P => ribose-5P (module M00007, complete in this genome)
1) D-Fructose 6-phosphate + D-Glyceraldehyde 3-phosphate <=> D-Erythrose 4-phosphate + D-Xylulose 5-phosphate (R01067, EC 2.2.1.1). Catalysed by transketolase: 111016064, 111022787.
2) D-Erythrose 4-phosphate + D-Fructose 6-phosphate <=> Sedoheptulose 7-phosphate + D-Glyceraldehyde 3-phosphate. Sedoheptulose 7-phosphate + D-Glyceraldehyde 3-phosphate <=> D-Erythrose 4-phosphate + D-Fructose 6-phosphate (R08575, EC 2.2.1.2). Catalysed by transaldolase: 111006891, 111023345, TRA2 (111025138).
3) Sedoheptulose 7-phosphate + D-Glyceraldehyde 3-phosphate <=> D-Ribose 5-phosphate + D-Xylulose 5-phosphate (R01641, EC 2.2.1.1). Catalysed by transketolase: 111016064, 111022787.
4) D-Xylulose 5-phosphate <=> D-Ribulose 5-phosphate. D-Ribulose 5-phosphate <=> D-Xylulose 5-phosphate (R01529, EC 5.1.3.1). Catalysed by ribulose-phosphate 3-epimerase: 111006649, RPE (111009039).
5) D-Ribulose 5-phosphate <=> D-Ribose 5-phosphate. D-Ribose 5-phosphate <=> D-Ribulose 5-phosphate (R01056, EC 5.3.1.6). Catalysed by ribose 5-phosphate isomerase A: 111012703, EMB3119 (111012997), 111018741, 111020035.

## Citrate cycle, first carbon oxidation, oxaloacetate => 2-oxoglutarate (module M00010, complete in this genome)
1) Oxaloacetate + Acetyl-CoA => Citrate. Citrate + CoA <=> Acetyl-CoA + H2O + Oxaloacetate (R00351, EC 2.3.3.1). Catalysed by citrate synthase: 111018056, ATCS (111018316).
2) Citrate => Isocitrate. Citrate <=> cis-Aconitate + H2O (R01325, EC 4.2.1.3). Catalysed by aconitate hydratase: 111005431, 111007799, 111014921. Then: Isocitrate <=> cis-Aconitate + H2O (R01900, EC 4.2.1.3). Catalysed by aconitate hydratase: 111005431, 111007799, 111014921. Alternatively: Citrate <=> Isocitrate (R01324, EC 4.2.1.3). Catalysed by aconitate hydratase: 111005431, 111007799, 111014921.
3) Isocitrate => 2-Oxoglutarate. Isocitrate + NADP+ <=> Oxalosuccinate + NADPH + H+ (R01899, EC 1.1.1.42). Catalysed by isocitrate dehydrogenase: 111006675, 111014640. Then: Oxalosuccinate <=> 2-Oxoglutarate + CO2 (R00268, EC 1.1.1.42). Catalysed by isocitrate dehydrogenase: 111006675, 111014640. Alternatively: Isocitrate + NADP+ <=> 2-Oxoglutarate + CO2 + NADPH + H+ (R00267, EC 1.1.1.42). Catalysed by isocitrate dehydrogenase: 111006675, 111014640. Alternatively: Isocitrate + NAD+ <=> 2-Oxoglutarate + CO2 + NADH + H+ (R00709, EC 1.1.1.41). Catalysed by isocitrate dehydrogenase (NAD+): 111005786, 111011213, IDH-V (111013632).

## Phenylalanine biosynthesis, chorismate => arogenate => phenylalanine (module M00910, complete in this genome)
1) Chorismate <=> Prephenate (R01715, EC 5.4.99.5). Catalysed by chorismate mutase: CM1 (111006072), CM2 (111012178), 111014215.
2) Prephenate => L-Arogenate. Oxaloacetate + L-Arogenate <=> L-Aspartate + Prephenate (R01731, EC 2.6.1.78). Catalysed by bifunctional aspartate aminotransferase and glutamate/aspartate-prephenate aminotransferase: AAT (111008458). Alternatively: L-Arogenate + 2-Oxoglutarate <=> Prephenate + L-Glutamate (R07276, EC 2.6.1.79). Catalysed by bifunctional aspartate aminotransferase and glutamate/aspartate-prephenate aminotransferase: AAT.
3) L-Arogenate => L-Phenylalanine. L-Arogenate <=> L-Phenylalanine + H2O + CO2 (R00691, EC 4.2.1.51, 4.2.1.91). Catalysed by arogenate/prephenate dehydratase: 111011037, 111012409, ADT2 (111015514), 111020559.

## Serine biosynthesis, glycerate-3P => serine (module M00020, complete in this genome)
1) 3-Phospho-D-glycerate <=> 3-Phosphonooxypyruvate. 3-Phospho-D-glycerate + NAD+ <=> 3-Phosphonooxypyruvate + NADH + H+ (R01513, EC 1.1.1.95). Catalysed by D-3-phosphoglycerate dehydrogenase / 2-oxoglutarate reductase: 111017690, 111020289.
2) 3-Phosphonooxypyruvate <=> O-Phospho-L-serine. O-Phospho-L-serine + 2-Oxoglutarate <=> 3-Phosphonooxypyruvate + L-Glutamate (R04173, EC 2.6.1.52). Catalysed by phosphoserine aminotransferase: 111014764.
3) O-Phospho-L-serine => L-Serine. O-Phospho-L-serine + H2O <=> L-Serine + Orthophosphate (R00582, EC 3.1.3.3). Catalysed by phosphoserine phosphatase: PSP (111006963).

## Proline biosynthesis, glutamate => proline (module M00015, complete in this genome)
1) L-Glutamate => L-Glutamyl 5-phosphate. ATP + L-Glutamate <=> ADP + L-Glutamyl 5-phosphate (R00239, EC 2.7.2.11). Catalysed by delta-1-pyrroline-5-carboxylate synthetase: P5CS1 (111006663), 111015124.
2) L-Glutamyl 5-phosphate => L-Glutamate 5-semialdehyde. L-Glutamate 5-semialdehyde + Orthophosphate + NADP+ <=> L-Glutamyl 5-phosphate + NADPH + H+ (R03313, EC 1.2.1.41). Catalysed by delta-1-pyrroline-5-carboxylate synthetase: P5CS1, 111015124.
3) L-Glutamate 5-semialdehyde => (S)-1-Pyrroline-5-carboxylate. L-Glutamate 5-semialdehyde <=> (S)-1-Pyrroline-5-carboxylate + H2O (R03314). Non-enzymatic.
4) (S)-1-Pyrroline-5-carboxylate => L-Proline. L-Proline + NADP+ <=> (S)-1-Pyrroline-5-carboxylate + NADPH + H+ (R01251, EC 1.5.1.2). Catalysed by pyrroline-5-carboxylate reductase: P5CR (111021333).

## Arginine biosynthesis, ornithine => arginine (module M00844, complete in this genome)
1) Carbamoyl phosphate + L-Ornithine => L-Citrulline. Carbamoyl phosphate + L-Ornithine <=> Orthophosphate + L-Citrulline (R01398, EC 2.1.3.3). Catalysed by ornithine carbamoyltransferase: OTC (111008625).
2) L-Citrulline + L-Aspartate => N-(L-Arginino)succinate. ATP + L-Citrulline + L-Aspartate <=> AMP + Diphosphate + N-(L-Arginino)succinate (R01954, EC 6.3.4.5). Catalysed by argininosuccinate synthase: 111007247, 111008910.
3) N-(L-Arginino)succinate => L-Arginine + Fumarate. N-(L-Arginino)succinate <=> Fumarate + L-Arginine (R01086, EC 4.3.2.1). Catalysed by argininosuccinate lyase: 111004891, 111012263.

## Cysteine biosynthesis, serine => cysteine (module M00021, complete in this genome)
1) L-Serine => O-Acetyl-L-serine. L-Serine + Acetyl-CoA <=> O-Acetyl-L-serine + CoA (R00586, EC 2.3.1.30). Catalysed by serine O-acetyltransferase: 111005974, SERAT1;1 (111010018).
2) O-Acetyl-L-serine + Hydrogen sulfide => L-Cysteine. O-Acetyl-L-serine + Hydrogen sulfide <=> L-Cysteine + Acetate (R00897, EC 2.5.1.47). Catalysed by cysteine synthase: 111010384, 111013057, OASB (111019767), 111021015, 111023568; L-3-cyanoalanine synthase/ cysteine synthase: CYSC1 (111024353).

## Phenylalanine biosynthesis, chorismate => phenylpyruvate => phenylalanine (module M00024, partly present)
1) Chorismate => Prephenate. Reaction R01715 (CM1, CM2, 111014215), as in step 1 of module M00910.
2) Prephenate => Phenylpyruvate. Prephenate <=> Phenylpyruvate + H2O + CO2 (R01373, EC 4.2.1.51, 4.2.1.91). Catalysed by arogenate/prephenate dehydratase: 111011037, 111012409, ADT2, 111020559.
3) Phenylpyruvate => L-Phenylalanine. L-Phenylalanine + 2-Oxoglutarate <=> Phenylpyruvate + L-Glutamate (R00694, EC 2.6.1.1, 2.6.1.9). Catalysed by aspartate aminotransferase, chloroplastic: ASP5 (111004798); histidinol-phosphate aminotransferase: HISN6B; aspartate aminotransferase, cytoplasmic: ASP3 (111005162); aspartate aminotransferase, mitochondrial: 111013883, ASP1 (111016746); bifunctional aspartate aminotransferase and glutamate/aspartate-prephenate aminotransferase: AAT.

## Further reactions
N-Acetyl-L-citrulline => L-Citrulline. N-Acetyl-L-citrulline + H2O <=> Acetate + L-Citrulline (R09107, EC 3.5.1.16). Catalysed by acetylornithine deacetylase: 111022695, 111025871, 111025872.
L-Threonine => 2-Oxobutanoate. L-Threonine <=> 2-Oxobutanoate + Ammonia (R00996, EC 4.3.1.19). Catalysed by threonine dehydratase: 111013550, 111013758.
L-Methionine => S-Adenosyl-L-methionine. Orthophosphate + Diphosphate + S-Adenosyl-L-methionine <=> ATP + L-Methionine + H2O (R00177, EC 2.5.1.6). Catalysed by S-adenosylmethionine synthetase: MAT3 (111013690), 111018350, 111025511.
L-Arginine => L-Ornithine + Urea. L-Arginine + H2O <=> L-Ornithine + Urea (R00551, EC 3.5.3.1). Catalysed by arginase: ARGAH1 (111022808).
O-Phospho-L-homoserine => L-Threonine. O-Phospho-L-homoserine + H2O <=> L-Threonine + Orthophosphate (R01466, EC 4.2.3.1). Catalysed by threonine synthase: MTO2 (111016494), 111017808, 111021858.
D-Fructose 6-phosphate <=> D-Fructose 1,6-bisphosphate. ATP + D-Fructose 6-phosphate <=> ADP + D-Fructose 1,6-bisphosphate (R00756, EC 2.7.1.11). Catalysed by 6-phosphofructokinase 1: PFK2 (111005433), PFK5 (111008358), PFK4 (111011600), 111014520, 111021058, 111021059.
D-Fructose 1,6-bisphosphate <=> D-Glyceraldehyde 3-phosphate. D-Fructose 1,6-bisphosphate <=> Glycerone phosphate + D-Glyceraldehyde 3-phosphate (R01068, EC 4.1.2.13). Catalysed by fructose-bisphosphate aldolase, class I: 111010338, 111013656, 111014312, 111015380, 111020058.
(R)-2-Methylmalate => 2-Methylmaleate. (R)-2-Methylmalate <=> 2-Methylmaleate + H2O (R03896, EC 4.2.1.35). Catalysed by 3-isopropylmalate/(R)-2-methylmalate dehydratase large subunit: IIL1 (111005598).
2-Methylmaleate => D-erythro-3-Methylmalate. 2-Methylmaleate + H2O <=> D-erythro-3-Methylmalate (R03898, EC 4.2.1.35). Catalysed by 3-isopropylmalate/(R)-2-methylmalate dehydratase large subunit: IIL1.
D-erythro-3-Methylmalate => 2-Oxobutanoate. 2-Oxobutanoate + CO2 + NADH + H+ <=> D-erythro-3-Methylmalate + NAD+ (R00994, EC 1.1.1.85). Catalysed by 3-isopropylmalate dehydrogenase: 111020932.
3-(4-Hydroxyphenyl)pyruvate => L-Tyrosine. L-Tyrosine + 2-Oxoglutarate <=> 3-(4-Hydroxyphenyl)pyruvate + L-Glutamate (R00734, EC 2.6.1.1, 2.6.1.9). Catalysed by aspartate aminotransferase, chloroplastic: ASP5; histidinol-phosphate aminotransferase: HISN6B; aspartate aminotransferase, cytoplasmic: ASP3; aspartate aminotransferase, mitochondrial: 111013883, ASP1; bifunctional aspartate aminotransferase and glutamate/aspartate-prephenate aminotransferase: AAT.
L-Arogenate => L-Tyrosine. L-Arogenate + NADP+ <=> L-Tyrosine + CO2 + NADPH + H+ (R00733, EC 1.3.1.78). Catalysed by arogenate dehydrogenase (NADP+), plant: 111013055.
D-Ribose 5-phosphate => 5-Phospho-alpha-D-ribose 1-diphosphate. ATP + D-Ribose 5-phosphate <=> AMP + 5-Phospho-alpha-D-ribose 1-diphosphate (R01049, EC 2.7.6.1). Catalysed by ribose-phosphate pyrophosphokinase: 111022669, PRS2 (111025838).
3-Methyl-2-oxobutanoic acid => alpha-Isopropylmalate. alpha-Isopropylmalate + CoA <=> Acetyl-CoA + 3-Methyl-2-oxobutanoic acid + H2O (R01213, EC 2.3.3.13). Catalysed by 2-isopropylmalate synthase: 111012138, 111013233.
alpha-Isopropylmalate => (2R,3S)-3-Isopropylmalate. (2R,3S)-3-Isopropylmalate <=> alpha-Isopropylmalate (R10170, EC 4.2.1.33). Catalysed by 3-isopropylmalate/(R)-2-methylmalate dehydratase large subunit: IIL1.
(2R,3S)-3-Isopropylmalate => 4-Methyl-2-oxopentanoate. (2R,3S)-3-Isopropylmalate + NAD+ <=> 4-Methyl-2-oxopentanoate + CO2 + NADH + H+ (R10052, EC 1.1.1.85). Catalysed by 3-isopropylmalate dehydrogenase: 111020932.
L-Aspartate <=> Oxaloacetate. L-Aspartate + 2-Oxoglutarate <=> Oxaloacetate + L-Glutamate (R00355, EC 2.6.1.1). Catalysed by aspartate aminotransferase, chloroplastic: ASP5; aspartate aminotransferase, cytoplasmic: ASP3; aspartate aminotransferase, mitochondrial: 111013883, ASP1.
L-Aspartate => L-Asparagine. ATP + L-Aspartate + L-Glutamine + H2O <=> AMP + Diphosphate + L-Asparagine + L-Glutamate (R00578, EC 6.3.5.4). Catalysed by asparagine synthase (glutamine-hydrolysing): ASN2 (111005610), 111017090.
L-Glutamate => L-Glutamine. ATP + L-Glutamate + Ammonia <=> ADP + Orthophosphate + L-Glutamine (R00253, EC 6.3.1.2). Catalysed by glutamine synthetase: GS2 (111009350), 111011998, 111013279, 111020163.
L-Threonine <=> Glycine. L-Threonine <=> Glycine + Acetaldehyde (R00751, EC 4.1.2.48). Catalysed by threonine aldolase: 111012941, 111024142.
Glycine <=> L-Serine. 5,10-Methylenetetrahydrofolate + Glycine + H2O <=> Tetrahydrofolate + L-Serine (R00945, EC 2.1.2.1). Catalysed by glycine hydroxymethyltransferase: 111004911, 111005774, SHM3 (111008402), 111008604, SHM4 (111009716), 111017683.
L-Serine => Pyruvate. L-Serine <=> Pyruvate + Ammonia (R00220, EC 4.3.1.19). Catalysed by threonine dehydratase: 111013550, 111013758.
2-Oxoglutarate <=> L-Glutamate. L-Alanine + 2-Oxoglutarate <=> Pyruvate + L-Glutamate (R00258, EC 2.6.1.2). Catalysed by alanine transaminase: ALAAT2 (111019764), 111020322; glutamate--glyoxylate aminotransferase: 111004830, AOAT2 (111019711).
(S)-1-Pyrroline-5-carboxylate => L-Proline. L-Proline + NAD+ <=> (S)-1-Pyrroline-5-carboxylate + NADH + H+ (R01248, EC 1.5.1.2). Catalysed by pyrroline-5-carboxylate reductase: P5CR.
O-Phospho-L-serine => L-Cysteine. O-Phospho-L-serine + Hydrogen sulfide <=> L-Cysteine + Orthophosphate (R07274, EC 2.5.1.47). Catalysed by cysteine synthase: 111010384, 111013057, OASB, 111021015, 111023568.
O-Acetyl-L-serine => S-Sulfo-L-cysteine. O-Acetyl-L-serine + Thiosulfate <=> S-Sulfo-L-cysteine + Acetate (R03132, EC 2.5.1.144). Catalysed by S-sulfo-L-cysteine synthase (O-acetyl-L-serine-dependent): 111019820.
L-Histidinol => L-Histidine. L-Histidinol + 2 NAD+ + H2O <=> L-Histidine + 2 NADH + 2 H+ (R01158, EC 1.1.1.23). Catalysed by histidinol dehydrogenase: HDH.
L-Leucine <=> 4-Methyl-2-oxopentanoate. L-Leucine + 2-Oxoglutarate <=> 4-Methyl-2-oxopentanoate + L-Glutamate (R01090, EC 2.6.1.42). Catalysed by branched-chain amino acid aminotransferase: 111005073, 111005883.

## Other genes on the map
GLT1 (111011404): glutamate synthase [NADH], amyloplastic isoform X1 [K00264; EC 1.4.1.14]

## Modules complete in this genome
Lysine biosynthesis, DAP aminotransferase pathway, aspartate => lysine (M00527)
Valine/isoleucine biosynthesis, pyruvate => valine / 2-oxobutanoate => isoleucine (M00019)
Serine biosynthesis, glycerate-3P => serine (M00020)
Cysteine biosynthesis, serine => cysteine (M00021)
Shikimate pathway, phosphoenolpyruvate + erythrose-4P => chorismate (M00022)
Tryptophan biosynthesis, chorismate => tryptophan (M00023)
Histidine biosynthesis, PRPP => histidine (M00026)
Ornithine biosynthesis, glutamate => ornithine (M00028)
Tyrosine biosynthesis, chorismate => arogenate => tyrosine (M00040)
Citrate cycle, first carbon oxidation, oxaloacetate => 2-oxoglutarate (M00010)
Glycolysis, core module involving three-carbon compounds (M00002)
PRPP biosynthesis, ribose-5P => PRPP (M00005)
Pentose phosphate pathway, non-oxidative phase, fructose-6P => ribose-5P (M00007)
Proline biosynthesis, glutamate => proline (M00015)
Methionine biosynthesis, aspartate => homoserine => methionine (M00017)
Threonine biosynthesis, aspartate => homoserine => threonine (M00018)
Isoleucine biosynthesis, threonine => 2-oxobutanoate => isoleucine (M00570)
Arginine biosynthesis, ornithine => arginine (M00844)
Phenylalanine biosynthesis, chorismate => arogenate => phenylalanine (M00910)
